One subsystem of CG (cumbof/muODE), a genome-scale metabolic model of an organism or community that the file does not name: 7 reactions and 5 genes.

reaction | equation | compartment | EC | gene rule | PMID
D-glucose-6-phosphate aldose-ketose-isomerase | D-glucose-6-phosphate ⇌ D-fructose-6-phosphate | cytosol | 5.3.1.9 | CP102272_1_1750 or CP102272_1_242 | -
D-mannose-6-phosphate aldose-ketose-isomerase | D-mannose-6-phosphate ⇌ D-fructose-6-phosphate | cytosol | 5.3.1.8 | CP102272_1_1873 | -
beta-D-Glucose 6-phosphate ketol-isomerase | beta-D-Glucose 6-phosphate ⇌ D-fructose-6-phosphate | cytosol | 5.3.1.9 | CP102272_1_1750 or CP102272_1_242 | -
D-Mannose 6-phosphate 1,6-phosphomutase | D-mannose-6-phosphate ⇌ D-Mannose1-phosphate | cytosol | 5.4.2.8 | CP102272_1_4811 or CP102272_1_4880 | -
alpha-D-Glucose 6-phosphate ketol-isomerase | D-glucose-6-phosphate ⇌ beta-D-Glucose 6-phosphate | cytosol | 5.3.1.9 | CP102272_1_1750 or CP102272_1_242 | -
D-mannose-6-phosphate aldose-ketose-isomerase | D-mannose-6-phosphate ⇌ 6-O-phosphonato-beta-D-fructofuranose | cytosol | 5.3.1.8 | CP102272_1_1873 | -
alpha-D-Glucose 6-phosphate ketol-isomerase | 6-O-phosphonato-alpha-D-glucopyranose ⇌ 6-O-phosphonato-beta-D-fructofuranose | cytosol | 5.3.1.9 | CP102272_1_1750 or CP102272_1_242 | -

Subsystem: GDP-mannose biosynthesis